1203566.0 (lanl/friendlyNets): Porphyrin and chlorophyll metabolism
Organism: Corynebacterium sp. KPL1859
23 reactions and 12 genes.
The model file names no subsystems; reactions are grouped by the subsystem or pathway that their identifiers have in BiGG, VMH, KEGG or MetaCyc, so a group may be only a fragment of its pathway.

1. Uroporphyrinogen I carboxy-lyase (rxn03384_c0), EC 4.1.1.37
   UroporphyrinogenI + 4 H+ → CoproporphyrinogenI + 4 CO2  (cytosol)
   Genes: ERS79018.1

2. 5-aminolevulinate hydro-lyase (adding 5-aminolevulinate and cyclizing; porphobilinogen-forming) (rxn00029_c0), EC 4.2.1.24
   2 5-Aminolevulinate → 2 H2O + H+ + Porphobilinogen  (cytosol)
   Genes: ERS79015.1

3. porphobilinogen:(4-[2-carboxyethyl]-3-[carboxymethyl]pyrrol-2-yl)methyltransferase (hydrolysing) (rxn00060_c0), EC 2.5.1.61, 4.3.1.8
   4 Porphobilinogen + H2O → Hydroxymethylbilane + 4 NH3  (cytosol)
   Genes: ERS79013.1

4. Hydroxymethylbilane hydro-lyase(cyclizing) (rxn02264_c0), EC 4.2.1.75
   Hydroxymethylbilane ⇌ UroporphyrinogenIII + H2O  (cytosol)
   Genes: ERS79014.1

5. Uroporphyrinogen-III carboxy-lyase (rxn02288_c0), EC 4.1.1.37
   4 H+ + UroporphyrinogenIII → CoproporphyrinogenIII + 4 CO2  (cytosol)
   Genes: ERS79018.1

6. Coproporphyrinogen:oxygen oxidoreductase(decarboxylating) (rxn02303_c0), EC 1.3.3.3
   O2 + 2 H+ + CoproporphyrinogenIII → 2 H2O + 2 CO2 + ProtoporphyrinogenIX  (cytosol)

7. Protoporphyrinogen-IX:oxygen oxidoreductase (rxn02304_c0), EC 1.3.3.4
   2 ProtoporphyrinogenIX + 3 O2 → 2 Protoporphyrin + 6 H2O  (cytosol)
   Genes: ERS79019.1

8. protoheme ferro-lyase (protoporphyrin-forming) (rxn00224_c0), EC 4.99.1.1
   Protoporphyrin + Fe2+ ⇌ Heme + 2 H+  (cytosol)
   Genes: ERS80299.1

9. protoheme IX farnesyltransferase (rxn05120_c0), EC 2.5.1.-
   Heme + H2O + Farnesyldiphosphate → hemeO + PPi + H+  (cytosol)
   Genes: ERS80770.1

10. protoporphyrinogen oxidase (rxn20627_c0), EC 1.3.3.4
   3 O2 + ProtoporphyrinogenIX ⇌ 3 H2O2 + Protoporphyrin  (cytosol)
   Genes: ERS79019.1

11. (S)-4-Amino-5-oxopentanoate 4,5-aminomutase (rxn01629_c0), EC 5.4.3.8
   5-Aminolevulinate ⇌ L-Glutamate1-semialdehyde  (cytosol)
   Genes: ERS79022.1

12. L-glutamate-semialdehyde: NADP+ oxidoreductase(L-glutamyl-tRNA(Glu)-forming) (rxn06591_c0), EC 1.2.1.70
   NADPH + H+ + L-Glutamyl-tRNA-Glu ⇌ NADP + L-Glutamate1-semialdehyde + tRNA-Glu  (cytosol)
   Genes: ERS79012.1

13. L-Glutamate:tRNA(Glu) ligase (AMP-forming) (rxn06937_c0), EC 6.1.1.17, 6.1.1.24
   tRNA-Glu + ATP + L-Glutamate → L-Glutamyl-tRNA-Glu + PPi + AMP + H+  (cytosol)
   Genes: ERS76442.1 or ERS76442.1

14. Nicotinate-nucleotide:dimethylbenzimidazole phospho-D-ribosyltransferase (rxn02897_c0), EC 2.4.2.21
   Dimethylbenzimidazole + Nicotinate ribonucleotide ⇌ alpha-Ribazole 5'-phosphate + H+ + Niacin  (cytosol)
   Genes: ERS80600.1

15. alpha-ribazole 5-phosphate phosphatase (rxn03150_c0), EC 3.1.3.73
   H2O + alpha-Ribazole 5'-phosphate → alpha-Ribazole + Phosphate  (cytosol)

16. Adenosylcobalamin 5'-phosphate synthase (rxn03538_c0), EC 2.7.8.26
   alpha-Ribazole + Adenosylcobinamide-GDP → H+ + GMP + Calomide  (cytosol)

17. S-Adenosyl-L-methionine:uroporphyrin-III C-methyltransferase (rxn02774_c0), EC 1.3.1.76
   NAD + Precorrin 2 → NADH + 2 H+ + Sirohydrochlorin  (cytosol)

18. sirohydrochlorin cobalt-lyase (rxn04045_c0), EC 4.99.1.3
   Co2+ + Sirohydrochlorin ⇌ Cobalt-precorrin 2 + 2 H+  (cytosol)
   Genes: ERS77775.1

19. S-Adenosyl-L-methionine:uroporphyrin-III C-methyltransferase (rxn02056_c0), EC 4.99.1.4
   Sirohydrochlorin + Fe2+ → 2 H+ + Siroheme  (cytosol)

20. ATP:cobinamide Cobeta-adenosyltransferase (rxn05029_c0), EC 2.5.1.17
   ATP + H+ + Cobinamide → Triphosphate + Adenosyl cobinamide  (cytosol)

21. Adenosyl cobinamide kinase (rxn03536_c0), EC 2.7.1.156
   Adenosyl cobinamide + ATP → Adenosyl cobinamide phosphate + ADP + H+  (cytosol)

22. Adenosyl cobinamide phosphate guanyltransferase (rxn03537_c0), EC 2.7.7.62
   GTP + Adenosyl cobinamide phosphate → Adenosylcobinamide-GDP + PPi + H+  (cytosol)

23. 7(1)-hydroxychlorophyll-a:NADP+ oxidoreductase (rxn15940_c0), EC 1.1.1.294
   7(1)-Hydroxychlorophyll a + NADP → Chlorophyll b + NADPH + H+  (cytosol)